One subsystem of AGORA2 Staphylococcus aureus subsp aureus 06BA18369, a genome-scale metabolic model of Staphylococcus aureus subsp aureus 06BA18369, version 2.01: 19 reactions and 20 genes.

1. Methyltransferase, EC 2.1.1.-
   5 Methyltetrahydropteroyltri L glutamate + S-Adenosyl-L-homocysteine + proton ⇌ S-Adenosyl-L-methionine + Tetrahydropteroyltri L glutamate  (cytosol)
   Genes: B318_RS0102210

2. S-adenosylhomocysteine nucleosidase reversible, EC 3.2.2.9
   S-Adenosyl-L-homocysteine + Water ⇌ Adenine + S-Ribosyl-L-homocysteine  (cytosol)
   Genes: B318_RS0108650 and B318_RS0108650

3. S-ribosylhomocysteine cleavage enzyme, EC 4.4.1.21
   S-Ribosyl-L-homocysteine → 4,5-dihydroxy-2,3-pentanedione + L-homocysteine  (cytosol)
   Genes: B318_RS0111605

4. Cystathionine Beta-Synthase, EC 4.2.1.22
   L-homocysteine + L-serine → L-cystathionine + Water  (cytosol)
   Genes: 1216363.3.496_8.peg or 1216363.3.551_5.peg

5. Cystathionine G-Lyase, EC 4.4.1.1
   L-cystathionine + Water → 2-Oxobutanoate + L-cysteine + Ammonium  (cytosol)
   Genes: B318_RS0102625

6. O-succinylhomoserine lyase (elimination), reversible, EC 4.2.99.9
   Water + O-Succinyl-L-homoserine ⇌ 2-Oxobutanoate + proton + Ammonium + Succinate  (cytosol)
   Genes: B318_RS0102225

7. O-succinylhomoserine lyase reversible, EC 4.2.99.9
   L-cysteine + O-Succinyl-L-homoserine ⇌ L-cystathionine + proton + Succinate  (cytosol)
   Genes: B318_RS0102225

8. cystathionine b-lyase, EC 4.4.1.8
   L-cystathionine + Water → L-homocysteine + Ammonium + Pyruvate  (cytosol)
   Genes: B318_RS0102220

9. Methionine Synthase, EC 2.1.1.13
   5-Methyltetrahydrofolate + L-homocysteine → proton + L-methionine + 5,6,7,8-Tetrahydrofolate  (cytosol)

10. Methionine Adenosyltransferase, EC 2.5.1.6
   ATP + Water + L-methionine → S-Adenosyl-L-methionine + hydrogenphosphate + Diphosphate  (cytosol)
   Genes: B318_RS0109635

11. L-methionine-S-oxide reductase, reversible, EC 1.8.4.13, 1.8.4.14
   L-Methionine Sulfoxide + Reduced thioredoxin ⇌ Water + L-methionine + Oxidized thioredoxin  (cytosol)
   Genes: B318_RS0107710 or B318_RS0100160

12. cysteine synthase (Thiosulfate), EC 2.5.1.47
   O-Acetyl-L-serine + Reduced thioredoxin + thiosulfate(2-) ⇌ Acetate + L-cysteine + proton + Sulfite + Oxidized thioredoxin  (cytosol)
   Genes: B318_RS0100845 or B318_RS0102925

13. Cysteine Desulfhydrase, EC 4.4.1.1
   L-cysteine + Water → Hydrogen sulfide + Ammonium + Pyruvate  (cytosol)
   Genes: B318_RS0102625 or B318_RS0102220

14. cysteine synthase, EC 2.5.1.47
   O-Acetyl-L-serine + Hydrogen sulfide → Acetate + L-cysteine + proton  (cytosol)
   Genes: 1216363.3.496_8.peg or 1216363.3.551_5.peg

15. O-Acetyl-L-homoserine succinate-lyase (adding cysteine), EC 2.5.1.48
   O-Acetyl-L-homoserine + L-cysteine → Acetate + L-cystathionine + proton  (cytosol)
   Genes: 1216363.3.421.peg

16. 5 methyltetrahydropteroyltriglutamate homocysteine S methyltransferase, EC 2.1.1.14
   5 Methyltetrahydropteroyltri L glutamate + L-homocysteine → L-methionine + Tetrahydropteroyltri L glutamate  (cytosol)
   Genes: 1216363.3.418_18.peg

17. homoserine O-trans-acetylase, EC 2.3.1.31
   Acetyl-CoA + L-homoserine ⇌ O-Acetyl-L-homoserine + Coenzyme A  (cytosol)
   Genes: 1216363.3.94.peg

18. Serine acetyltransferase (EC 2.3.1.30)
   Acetyl-CoA + L-serine → O-Acetyl-L-serine + Coenzyme A  (cytosol)
   Genes: 1216363.3.1404_3.peg or 1216363.3.567_1.peg

19. L-Serine Ammonia-Lyase Ec:4.3.1.17
   L-serine → Ammonium + Pyruvate  (cytosol)
   Genes: B318_RS0113760 and B318_RS0113765

Subsystem: Methionine and cysteine metabolism